1034346.9 (emmamglass/ProbioticsAndWomensHealth): Exchange and demand reactions
Organism: Dielma fastidiosa
50 reactions.

Boundary reactions, extracellular, both ways: Fe2+; Deoxycytidine; BIOT; Tetrathionate; Ca2+; D-Fructose; Nicotinamide; L-Valine; Mg; Mn2+; Citrate; L-Leucine; Riboflavin; Phosphate; Citrulline; L-Tryptophan; Pyridoxol; Na+; L-Methionine; L-Threonine; K+; Oxaloacetate; PAN; L-Phenylalanine; Co2+; L-Proline; Cl-; L-Glutamate; Thiamin; Folate; Adenosine; H2O; methymenaquinol 7; H+; Sulfite; D-glucose-6-phosphate; L-Alanine; L-Arginine; L-Asparagine; L-Aspartate; L-Cysteine; L-Glutamine; Glycine; L-Histidine; L-Isoleucine; L-Lysine; L-Serine; L-Tyrosine; D-Glucose.
Boundary reactions, cytosol, leaves the system: Biomass.